One subsystem of HOT1A3_NCBI_EC_numbers_nogap_model_SEED_model (wosnat/HOT1A3-model), a genome-scale metabolic model of an organism or community that the file does not name: 3 reactions and 7 genes.
The model file names no subsystems; reactions are grouped by the subsystem or pathway that their identifiers have in BiGG, VMH, KEGG or MetaCyc, so a group may be only a fragment of its pathway.

1. rxn07259, EC 2.3.1.-
   Acyl-CoA + 1-(1-Alkenyl)-sn-glycero-3-phosphate => CoA + H+ + 2-Acyl-1-(1-alkenyl)-sn-glycero-3-phosphate  (cytosol_0)
   Genes: ACZ81_RS13790 or ACZ81_RS05380 or ACZ81_RS13925 or ACZ81_RS10455 or ACZ81_RS05590 or ACZ81_RS04785

2. rxn07260, EC 3.1.3.-
   H2O + 2-Acyl-1-(1-alkenyl)-sn-glycero-3-phosphate => Phosphate + H+ + 1-Alkenyl-2-acylglycerol  (cytosol_0)
   Genes: ACZ81_RS15125

3. Acyl CoA 1 alkyl sn glycero 3 phosphate 2 O acyltransferase, EC 2.3.1.-
   Acyl-CoA + 1-Alkyl-sn-glycero-3-phosphate => CoA + H+ + 2-Acyl-1-alkyl-sn-glycero-3-phosphate  (cytosol_0)
   Genes: ACZ81_RS13790 or ACZ81_RS05380 or ACZ81_RS13925 or ACZ81_RS05590 or ACZ81_RS10455 or ACZ81_RS04785

Genes: ACZ81_RS13790, ACZ81_RS05380, ACZ81_RS13925, ACZ81_RS10455, ACZ81_RS05590, ACZ81_RS04785, ACZ81_RS15125

Subsystem: Ether lipid metabolism